Lipopolysaccharide Biosynthesis   Recycling in an organism or community that the file does not name
Subsystem of iECIAI39_1322 (pascalaldo/bigg_models_data), a genome-scale metabolic model of an organism or community that the file does not name. It holds 8 reactions and 4 genes.

1. glucosyltransferase I LPS R1 core synthesis
   UDPglucose + R1 glucosyl inner core oligosaccharide lipid A with laurate -> UDP + R1 glucosyl glucosyl inner core oligosaccharide lipid A with laurate + H+  (cytosol)
   Genes: ECIAI39_4143

2. galactosyltransferase I LPS R1 core synthesis
   R1 glucosyl glucosyl glucosyl inner core oligosaccharide lipid A with laurate + UDPgalactose -> UDP + R1 galactosyl glucosyl glucosyl glucosyl inner core oligosaccharide lipid A with laurate + H+  (cytosol)
   Genes: ECIAI39_4146

3. galactosyltransferase II LPS R1 core synthesis
   UDPgalactose + R1 galactosyl glucosyl glucosyl glucosyl inner core oligosaccharide lipid A with laurate -> UDP + H+ + core oligosaccharide lipid A with laurate  (cytosol)
   Genes: ECIAI39_4144

4. LPS heptose kinase II LPS core synthesis
   ATP + heptosyl phospho heptosyl heptosyl kdo2 lipidA with laurate -> R1 inner core oligosaccharide lipid A E coli with laurate + H+ + ADP  (cytosol)
   Genes: ECIAI39_4145

5. LPS heptose kinase II LPS core synthesis
   ATP + heptosyl phospho heptosyl heptosyl kdo2 lipidA -> H+ + R1 inner core oligosaccharide lipid A E coli + ADP  (cytosol)
   Genes: ECIAI39_4145

6. glucosyltransferase I LPS R1 core synthesis
   R1 glucosyl inner core oligosaccharide lipid A + UDPglucose -> UDP + R1 glucosyl glucosyl inner core oligosaccharide lipid A + H+  (cytosol)
   Genes: ECIAI39_4143

7. galactosyltransferase I LPS R1 core synthesis
   UDPgalactose + R1 glucosyl glucosyl glucosyl inner core oligosaccharide lipid A -> UDP + H+ + R1 galactosyl glucosyl glucosyl glucosyl inner core oligosaccharide lipid A  (cytosol)
   Genes: ECIAI39_4146

8. galactosyltransferase II LPS R1 core synthesis
   UDPgalactose + R1 galactosyl glucosyl glucosyl glucosyl inner core oligosaccharide lipid A -> UDP + H+ + core oligosaccharide lipid A  (cytosol)
   Genes: ECIAI39_4144

Genes: ECIAI39_4143, ECIAI39_4144, ECIAI39_4146, ECIAI39_4145